Nicotinate and nicotinamide metabolism in Neisseria zoodegmatis
Subsystem of 326523.5 (emmamglass/ProbioticsAndWomensHealth), a genome-scale metabolic model of Neisseria zoodegmatis. It holds 14 reactions and 26 genes.
The model file names no subsystems; reactions are grouped by the subsystem or pathway that their identifiers have in BiGG, VMH, KEGG or MetaCyc, so a group may be only a fragment of its pathway.
Identifiers like nzo:SAMEA4504057_0012 are KEGG genes, often of other species, which seem to stand in for this genome's matching genes.

- Nicotinamide ribonucleotide + H2O <-> Nicotinate ribonucleotide + NH3 in the cytosol. Nicotinamide-D-ribonucleotide amidohydrolase (EC 3.5.1.42), encoded by nzo:SAMEA4504057_0012 or afw:Anae109_3745.
- PPi + Nicotinate ribonucleotide <-> PRPP + Niacin in the cytosol. Nicotinate Phosphoribosyltransferase (EC 2.4.2.11), encoded by nzo:SAMEA4504057_1818 or aaxa:NCTC10138_01451.
- Nicotinamide + H2O <-> Niacin + NH3 in the cytosol. Nicotinamidase (EC 3.5.1.19, 3.5.1.4), encoded by atw:C0099_00315 or nzo:SAMEA4504057_2056 or nzo:SAMEA4504057_0283 or nzo:SAMEA4504057_0805.
- H2O + Nicotinate ribonucleotide -> Nicotinate D-ribonucleoside + Phosphate in the cytosol. Nicotinate D-ribonucleotide phosphohydrolase (EC 3.1.3.5), encoded by nzo:SAMEA4504057_1901 or acel:acsn021_34180 or mdv:C5Q96_06450 or bana:BARAN1_0251 or pib:BBD41_29180 or nzo:SAMEA4504057_1433.
- ATP + Nicotinate ribonucleotide -> PPi + Deamido-NAD in the cytosol. Atp:Nicotinamide-Nucleotide Adenylyltransferase, Nucleus (EC 2.7.7.1, 2.7.7.18), encoded by gdj:Gdia_1083 or nzo:SAMEA4504057_0068.
- Deamido-NAD + H2O + ATP + L-Glutamine -> NAD + PPi + AMP + L-Glutamate + 2 H+ in the cytosol. Nad(+) Synthase (Glutamine-Hydrolysing) (EC 6.3.5.1), encoded by lhk:LHK_01269.
- ATP + NH3 + Deamido-NAD -> NAD + PPi + AMP + 2 H+ in the cytosol. Nad(+) Synthetase (EC 6.3.1.5, 6.3.5.1), encoded by nzo:SAMEA4504057_1579.
- NAD + NADPH <-> NADH + NADP in the cytosol. Nad(P)(+) Transhydrogenase (B-Specific) (EC 1.6.1.1, 1.6.1.2, 1.6.1.3), encoded by nzo:SAMEA4504057_1335 or nzo:SAMEA4504057_1336.
- H2O + Nicotinamide ribonucleotide <-> N-Ribosylnicotinamide + Phosphate in the cytosol. Nicotinamide ribonucleotide phosphohydrolase (EC 3.1.3.5), encoded by nzo:SAMEA4504057_1901 or acel:acsn021_34180 or mdv:C5Q96_06450 or bana:BARAN1_0251 or pib:BBD41_29180 or nzo:SAMEA4504057_1433.
- H2O + N-Ribosylnicotinamide -> beta-D-Ribofuranose + H+ + Nicotinamide in the cytosol. N-ribosylnicotinamide ribohydrolase (EC 3.2.2.-, 3.2.2.1), encoded by nzo:SAMEA4504057_1122.
- ATP + NAD <-> NADP + ADP + H+ in the cytosol. Rxnbwi-19.X (EC 2.7.1.23), encoded by reh:H16_B0143 or ase:ACPL_6857 or nzo:SAMEA4504057_1430.
- Methylitaconate <-> Dimethylmaleic acid in the cytosol. Methylitaconate delta2-delta3-isomerase (EC 5.3.3.6), encoded by dku:Desku_3124.
- ATP + Nicotinamide ribonucleotide <-> NAD + PPi in the cytosol. Atp:Nicotinamide-Nucleotide Adenylyltransferase, Nucleus (EC 2.7.7.1, 2.7.7.18), encoded by gdj:Gdia_1083 or nzo:SAMEA4504057_0068.
- Iminoaspartate + Glycerone-phosphate -> Quinolinate + 2 H2O + Phosphate + H+ in the cytosol. Quinolinate Synthase (EC 2.5.1.72), encoded by saga:M5M_19155.

Genes: atw:C0099_00315, nzo:SAMEA4504057_2056, nzo:SAMEA4504057_0283, nzo:SAMEA4504057_0805, nzo:SAMEA4504057_0012, afw:Anae109_3745, nzo:SAMEA4504057_1818, aaxa:NCTC10138_01451, nzo:SAMEA4504057_1335, nzo:SAMEA4504057_1336, nzo:SAMEA4504057_1901, acel:acsn021_34180, mdv:C5Q96_06450, bana:BARAN1_0251, pib:BBD41_29180, nzo:SAMEA4504057_1433, reh:H16_B0143, ase:ACPL_6857, nzo:SAMEA4504057_1430, nzo:SAMEA4504057_1122, lhk:LHK_01269, dku:Desku_3124, gdj:Gdia_1083, nzo:SAMEA4504057_0068, nzo:SAMEA4504057_1579, saga:M5M_19155